Cardiolipin Biosynthesis CL(14:0/15:0/i-20:0/i-20:0) (PW201333)

Organism: Homo sapiens
Category: Metabolic

Description:
Cardiolipin (CL) is an important component of the inner mitochondrial membrane where it constitutes about 20% of the total lipid composition. It is essential for the optimal function of numerous enzymes that are involved in mitochondrial energy metabolism (Wikipedia). Cardiolipin biosynthesis occurs mainly in the mitochondria, but there also exists an alternative synthesis route for CDP-diacylglycerol that takes place in the endoplasmic reticulum. This second route may supplement this pathway. All membrane-localized enzymes are coloured dark green in the image. First, dihydroxyacetone phosphate (or glycerone phosphate) from glycolysis is used by the cytosolic enzyme glycerol-3-phosphate dehydrogenase [NAD(+)] to synthesize sn-glycerol 3-phosphate. Second, the mitochondrial outer membrane enzyme glycerol-3-phosphate acyltransferase esterifies an acyl-group to the sn-1 position of sn-glycerol 3-phosphate to form 1-acyl-sn-glycerol 3-phosphate (lysophosphatidic acid or LPA). Third, the enzyme 1-acyl-sn-glycerol-3-phosphate acyltransferase converts LPA into phosphatidic acid (PA or 1,2-diacyl-sn-glycerol 3-phosphate) by esterifying an acyl-group to the sn-2 position of the glycerol backbone. PA is then transferred to the inner mitochondrial membrane to continue cardiolipin synthesis. Fourth, magnesium-dependent phosphatidate cytidylyltransferase catalyzes the conversion of PA into CDP-diacylglycerol. Fifth, CDP-diacylglycerol--glycerol-3-phosphate 3-phosphatidyltransferase synthesizes phosphatidylglycerophosphate (PGP). Sixth, phosphatidylglycerophosphatase and protein-tyrosine phosphatase dephosphorylates PGP to form phosphatidylglycerol (PG). Last, cardiolipin synthase catalyzes the synthesis of cardiolipin by transferring a phosphatidyl group from a second CDP-diacylglycerol to PG. It requires a divalent metal cation cofactor.

Proteins:
Glycerol-3-phosphate dehydrogenase [NAD(+)], cytoplasmic (GPD1, P21695); 1-Acyl-sn-glycerol-3-phosphate acyltransferase epsilon (AGPAT5, Q9NUQ2); Phosphatidate cytidylyltransferase 2 (CDS2, O95674); CDP-diacylglycerol--glycerol-3-phosphate 3-phosphatidyltransferase, mitochondrial (PGS1, Q32NB8); Phosphatidylglycerophosphatase and protein-tyrosine phosphatase 1 (PTPMT1, Q8WUK0); Cardiolipin synthase (CRLS1, Q9UJA2); Glycerol-3-phosphate acyltransferase

Genes in the diagram:
GPAM

Metabolites:
CDP-DG(14:0/15:0); CDP-DG(i-20:0/i-20:0); Coenzyme A; Cytidine monophosphate; Cytidine triphosphate; Dihydroxyacetone phosphate; Glycerol 3-phosphate; Hydrogen Ion; LysoPA(14:0/0:0); NAD; NADH; PA(14:0/15:0); Pentadecanoyl-CoA; PG(16:0/16:0); PGP(14:0/15:0); Phosphate; Pyrophosphate; Tetradecanoyl-CoA ; Water

Reactions among these elements:
1. Dihydroxyacetone phosphate + NADH => Glycerol 3-phosphate + NAD; catalysed by Glycerol-3-phosphate dehydrogenase [NAD(+)], cytoplasmic (GPD1)
2. CDP-DG(14:0/15:0) + Glycerol 3-phosphate => PGP(14:0/15:0) + Cytidine monophosphate; catalysed by CDP-diacylglycerol--glycerol-3-phosphate 3-phosphatidyltransferase, mitochondrial
3. Tetradecanoyl-CoA  + Glycerol 3-phosphate => Coenzyme A + LysoPA(14:0/0:0); catalysed by Glycerol-3-phosphate acyltransferase (GPAM), glycerol-3-phosphate acyltransferase
4. LysoPA(14:0/0:0) + Pentadecanoyl-CoA => Coenzyme A + PA(14:0/15:0); catalysed by 1-Acyl-sn-glycerol-3-phosphate acyltransferase epsilon

References:
PMID 16678169, PMID 21173190, PMID 22409430, PMID 16460752